Cysteine and methionine metabolism in Deferribacter desulfuricans (strain DSM 14783 / JCM 11476 / NBRC 101012 / SSM1)
Subsystem of Path2Models BMID000000142019, a genome-scale metabolic model of Deferribacter desulfuricans (strain DSM 14783 / JCM 11476 / NBRC 101012 / SSM1). It holds 26 reactions and 33 genes.
The model assigns no subsystems; reactions are grouped by the KEGG pathway of their KEGG reaction, so a group may be only a fragment of its pathway. Arrows are two-way because the pipeline did not curate directions.

1. ATP:L-aspartate 4-phosphotransferase (MNXR861_i), EC 2.7.2.4
   ATP + L-aspartate(1-) <-> 4-phosphonato-L-aspartic acid(2-) + ADP  (intracellular)
   Genes: DEFDS_1178 or MetaCyc_GJ90_1168_MONOMER

2. L-Aspartate-4-semialdehyde:NADP+ oxidoreductase (phosphorylating) (MNXR832_i), EC 1.2.1.11
   H(+) + 4-phosphonato-L-aspartic acid(2-) + NADPH <-> L-aspartate 4-semialdehyde + NADP(+) + phosphate  (intracellular)
   Genes: DEFDS_1418 or MetaCyc_GJ90_1408_MONOMER

3. L-Homoserine:NAD+ oxidoreductase (MNXR3044_i), EC 1.1.1.3
   H(+) + NADH(2-) + L-aspartate 4-semialdehyde <-> L-homoserine zwitterion + NAD(+)  (intracellular)
   Genes: DEFDS_1176

4. L-homoserine:NADP+ oxidoreductase (MNXR3045_i), EC 1.1.1.3
   H(+) + L-aspartate 4-semialdehyde + NADPH <-> L-homoserine zwitterion + NADP(+)  (intracellular)
   Genes: DEFDS_1176 or MetaCyc_GJ90_1166_MONOMER

5. Acetyl-CoA:L-homoserine O-acetyltransferase (MNXR3046_i), EC 2.3.1.31
   CoA + O-acetyl-L-homoserine zwitterion <-> acetyl-CoA(4-) + L-homoserine zwitterion  (intracellular)
   Genes: DEFDS_1867 or MetaCyc_GJ90_1860_MONOMER

6. acetyl-CoA:L-serine O-acetyltransferase (MNXR4808_i), EC 2.3.1.30
   CoA + O-acetyl-L-serine zwitterion <-> acetyl-CoA(4-) + L-serine  (intracellular)
   Genes: DEFDS_2169 or MetaCyc_GJ90_2170_MONOMER

7. 5-Methylthio-5-deoxy-D-ribose-1-phosphate ketol-isomerase (MNXR3650_i), EC 5.3.1.23
   S-methyl-5-thio-alpha-D-ribose 1-phosphate(2-) <-> S-methyl-5-thio-D-ribulose 1-phosphate(2-)  (intracellular)
   Genes: DEFDS_0061 or MetaCyc_GJ90_61_MONOMER

8. S-methyl-5'-thioadenosine:phosphate S-methyl-5-thio-alpha-D-ribosyl-transferase (MNXR3639_i), EC 2.4.2.28
   adenine + S-methyl-5-thio-alpha-D-ribose 1-phosphate(2-) <-> 5'-S-methyl-5'-thioadenosine + phosphate  (intracellular)
   Genes: DEFDS_0474 or MetaCyc_GJ90_470_MONOMER

9. Methylthioadenosine methylthioribohydrolase (MNXR55735_i), EC 3.2.2.16, 3.2.2.9
   adenine + 5-S-methyl-5-thio-alpha-D-ribofuranose <-> 5'-S-methyl-5'-thioadenosine + H2O  (intracellular)
   Genes: DEFDS_1229

10. S-adenosylmethioninamine:putrescine 3-aminopropyltransferase (MNXR4892_i), EC 2.5.1.16
   H(+) + spermidine(3+) + 5'-S-methyl-5'-thioadenosine <-> putrescine + S-adenosylmethioninaminium  (intracellular)
   Genes: DEFDS_0968 or MetaCyc_GJ90_960_MONOMER

11. S-adenosyl-L-methionine carboxy-lyase [(5-deoxy-5-adenosyl)(3-aminopropyl)methylsulfonium-forming] (MNXR484_i), EC 4.1.1.50
   H(+) + S-adenosyl-L-methionine <-> CO(2) + S-adenosylmethioninaminium  (intracellular)
   Genes: DEFDS_0969 or MetaCyc_GJ90_961_MONOMER

12. S-adenosylmethioninamine:spermidine 3-aminopropyltransferase (MNXR4895_i), EC 2.5.1.16, 2.5.1.22
   H(+) + 5'-S-methyl-5'-thioadenosine + spermine(4+) <-> spermidine(3+) + S-adenosylmethioninaminium  (intracellular)
   Genes: DEFDS_0968

13. S-Adenosyl-L-homocysteine homocysteinylribohydrolase (MNXR579_i), EC 3.2.2.9
   adenine + S-(5-deoxy-D-ribos-5-yl)-L-homocysteine zwitterion <-> S-adenosyl-L-homocysteine + H2O  (intracellular)
   Genes: DEFDS_1229

14. S-Adenosyl-L-homocysteine hydrolase (MNXR578_i), EC 3.3.1.1
   S-adenosyl-L-homocysteine + H2O <-> homocysteine zwitterion + adenosine  (intracellular)
   Genes: DEFDS_1514 or MetaCyc_GJ90_1504_MONOMER

15. 5-Methyltetrahydrofolate:L-homocysteine S-methyltransferase (MNXR3495_i), EC 2.1.1.13, 2.1.1.14
   L-methionine zwitterion + (6S)-5,6,7,8-tetrahydrofolate <-> homocysteine zwitterion + 5-methyltetrahydrofolate(2-)  (intracellular)
   Genes: DEFDS_1683 or MetaCyc_GJ90_1671_MONOMER

16. O-acetyl-L-homoserine:hydrogen sulfide S-(3-amino-3-carboxypropyl)transferase (MNXR30666_i), EC 2.5.1.49, 4.2.99.10, 4.2.99.8
   O-acetyl-L-homoserine zwitterion + hydrogen sulfide <-> homocysteine zwitterion + acetate  (intracellular)
   Genes: DEFDS_0208 or MetaCyc_GJ90_213_MONOMER

17. O3-acetyl-L-serine:hydrogen-sulfide 2-amino-2-carboxyethyltransferase (MNXR30965_i), EC 2.5.1.47, 2.5.1.49, 2.5.1.65, 4.2.99.8
   acetate + L-cysteine zwitterion <-> O-acetyl-L-serine zwitterion + hydrogen sulfide  (intracellular)
   Genes: DEFDS_0207 or MetaCyc_GJ90_212_MONOMER

18. O3-Acetyl-L-serine acetate-lyase (adding hydrogen sulfide) (MNXR1354_i), EC 2.5.1.47, 2.5.1.48
   H(+) + S-sulfo-L-cysteine + acetate <-> trioxidosulfanidosulfate(1-) + O-acetyl-L-serine zwitterion  (intracellular)
   Genes: MetaCyc_GJ90_212_MONOMER

19. 3-Mercaptopyruvate:cyanide sulfurtransferase (MNXR5885_i), EC 2.8.1.2
   pyruvate + trioxidosulfanidosulfate(1-) <-> 3-mercaptopyruvate + HSO(3)(-)  (intracellular)
   Genes: DEFDS_1444

20. O-acetyl-L-homoserine acetate-lyase (L-homocysteine forming) (MNXR14935_i), EC 2.5.1.49
   H(+) + thioredoxin + trioxidosulfanidosulfate(1-) + O-acetyl-L-homoserine zwitterion <-> homocysteine zwitterion + thioredoxin disulfide + acetate + HSO(3)(-)  (intracellular)
   Genes: DEFDS_0208

21. S-Adenosyl-L-methionine:L-homocysteine S-methyltransferase (MNXR2929_i), EC 2.1.1.-, 2.1.1.10
   H(+) + S-adenosyl-L-homocysteine + L-methionine zwitterion <-> homocysteine zwitterion + S-adenosyl-L-methionine  (intracellular)
   Genes: DEFDS_1683

22. ATP:L-methionine S-adenosyltransferase (MNXR3487_i), EC 2.5.1.6
   H2O + ATP + L-methionine zwitterion <-> diphosphate(3-) + S-adenosyl-L-methionine + phosphate  (intracellular)
   Genes: DEFDS_1515 or MetaCyc_GJ90_1505_MONOMER

23. S-Adenosyl-L-methionine:DNA (cytosine-5-)-methyltransferase (MNXR59724_i), EC 2.1.1.37
   H(+) + a DNA 5-methylcytosine + S-adenosyl-L-homocysteine <-> DNA-Cytosines + S-adenosyl-L-methionine  (intracellular)
   Genes: MetaCyc_GJ90_159_MONOMER

24. Trimethylaminoacetate:L-homosysteine S-methyltransferase (MNXR949_i), EC 2.1.1.5
   homocysteine zwitterion + betaine <-> N,N-dimethylglycine zwitterion + L-methionine zwitterion  (intracellular)
   Genes: DEFDS_1683

25. 5-Methyltetrahydropteroyltri-L-glutamate:L-homocysteine S-methyltransferase (MNXR7613_i), EC 2.1.1.14
   homocysteine zwitterion + 5-methyltetrahydropteroyltri-L-glutamate(4-) <-> tetrahydropteroyltri-L-glutamate(4-) + L-methionine zwitterion  (intracellular)
   Genes: DEFDS_1683

26. L-cysteate:2-oxoglutarate aminotransferase (MNXR31786_i), EC 2.6.1.1
   2-oxoglutarate + L-cysteate(1-) <-> 3-sulfonatopyruvate(2-) + L-glutamate  (intracellular)
   Genes: MetaCyc_GJ90_610_MONOMER or MetaCyc_GJ90_2159_MONOMER